A KEGG organism pathway
Organism: Acinetobacter baumannii BJAB0868 (Prokaryotes > Bacteria > other Gammaproteobacteria > Acinetobacter)
Derived from the reference map by orthology, which does not show that the pathway is active here.
Only part of this genome's gene assignments is listed here. (part 8 of 8)

## Further reactions
Glutathione <=> R-S-Glutathione. RX + Glutathione <=> Halide + R-S-Glutathione (R03522, EC 2.5.1.18). Catalysed by glutathione S-transferase: BJAB0868_00178, BJAB0868_00462, BJAB0868_01292, BJAB0868_01295, BJAB0868_01566, BJAB0868_01646, BJAB0868_02329, BJAB0868_03184, BJAB0868_03710.
R-S-Glutathione <=> R-S-Cysteinylglycine. R-S-Glutathione + H2O <=> R-S-Cysteinylglycine + L-Glutamate (R03916, EC 2.3.2.2). Catalysed by gamma-glutamyltranspeptidase / glutathione hydrolase: BJAB0868_00920.
R-S-Cysteinylglycine <=> S-Substituted L-cysteine. R-S-Cysteinylglycine + H2O <=> S-Substituted L-cysteine + Glycine (R04951, EC 3.4.11.1, 3.4.11.2). Catalysed by leucyl aminopeptidase: BJAB0868_00299; aminopeptidase N: BJAB0868_02330.
Glutathione disulfide <=> Glutathione. Hydrogen peroxide + 2 Glutathione <=> Glutathione disulfide + 2 H2O (R00274, EC 1.11.1.9). Catalysed by glutathione peroxidase: BJAB0868_00199, BJAB0868_01624.
L-Fuculose 1-phosphate <=> Glycerone phosphate. L-Fuculose 1-phosphate <=> Glycerone phosphate + (S)-Lactaldehyde (R02262, EC 4.1.2.17). Catalysed by L-fuculose-phosphate aldolase: BJAB0868_00244.
Nitroalkane <=> Nitrite. Ethylnitronate + Oxygen + Reduced FMN <=> Acetaldehyde + Nitrite + FMN + H2O (R00025, EC 1.13.12.16). Catalysed by nitronate monooxygenase: BJAB0868_02740.
(R)-Malate <=> Pyruvate. (R)-Malate + NAD+ <=> Pyruvate + CO2 + NADH + H+ (R00215, EC 1.1.1.83). Catalysed by tartrate dehydrogenase/decarboxylase / D-malate dehydrogenase: BJAB0868_00862.
4-Hydroxy-2-oxoglutarate <=> Glyoxylate. 4-Hydroxy-2-oxoglutarate <=> Pyruvate + Glyoxylate (R00470, EC 4.1.3.42). Catalysed by 2-dehydro-3-deoxyphosphogluconate aldolase / (4S)-4-hydroxy-2-oxoglutarate aldolase: BJAB0868_00544.
L-Asparagine <=> L-Aspartate. L-Asparagine + H2O <=> L-Aspartate + Ammonia (R00485, EC 3.5.1.1, 3.5.1.38). Catalysed by L-asparaginase: BJAB0868_00483; glutamin-(asparagin-)ase: BJAB0868_01620.
ITP <=> IMP. ITP + H2O <=> IMP + Diphosphate (R00720, EC 3.6.1.66). Catalysed by XTP/dITP diphosphohydrolase: BJAB0868_00528; nucleoside triphosphate diphosphatase: BJAB0868_00636.
ITP <=> IDP. ATP + IDP <=> ADP + ITP (R00722, EC 2.7.4.6). Catalysed by nucleoside-diphosphate kinase: BJAB0868_00556.
Ethanol <=> Acetaldehyde. Ethanol + NADP+ <=> Acetaldehyde + NADPH + H+ (R00746, EC 1.1.1.2). Catalysed by alcohol/geraniol dehydrogenase (NADP+): BJAB0868_03683; alcohol dehydrogenase (NADP+): BJAB0868_02014.
Ethanol <=> Acetaldehyde. Ethanol + NAD+ <=> Acetaldehyde + NADH + H+ (R00754, EC 1.1.1.1). Catalysed by alcohol dehydrogenase: BJAB0868_02285, BJAB0868_02939; S-(hydroxymethyl)glutathione dehydrogenase / alcohol dehydrogenase: BJAB0868_01936; alcohol dehydrogenase: BJAB0868_02337.
ADP-ribose <=> D-Ribose 5-phosphate. ADP-ribose + H2O <=> AMP + D-Ribose 5-phosphate (R01054, EC 3.6.1.13, 3.6.1.-). Catalysed by ADP-ribose diphosphatase: BJAB0868_00320.
Histamine <=> L-Histidine. L-Histidine <=> Histamine + CO2 (R01167, EC 4.1.1.22). Catalysed by histidine decarboxylase: BJAB0868_02616.
O-Acetyl-L-homoserine <=> L-Homocysteine. O-Acetyl-L-homoserine + Hydrogen sulfide <=> L-Homocysteine + Acetate (R01287, EC 2.5.1.49). Catalysed by O-acetylhomoserine (thiol)-lyase: BJAB0868_03470.
Acyl-[acyl-carrier protein] <=> trans-2,3-Dehydroacyl-[acyl-carrier protein]. Acyl-[acyl-carrier protein] + NADP+ <=> trans-2,3-Dehydroacyl-[acyl-carrier protein] + NADPH + H+ (R01404, EC 1.3.1.10). Catalysed by enoyl-[acyl-carrier protein] reductase I: BJAB0868_00592.
D-Xylonate <=> 2-Dehydro-3-deoxy-D-xylonate. D-Xylonate <=> 2-Dehydro-3-deoxy-D-xylonate + H2O (R02429, EC 4.2.1.82). Catalysed by xylonate dehydratase: BJAB0868_02024.
Cob(I)alamin <=> Cobamide coenzyme. ATP + Cob(I)alamin <=> Triphosphate + Cobamide coenzyme (R01492, EC 2.5.1.17). Catalysed by cob(I)alamin adenosyltransferase: BJAB0868_03173.
Deoxycytidine <=> dCMP. dCMP + H2O <=> Deoxycytidine + Orthophosphate (R01664, EC 3.1.3.5). Catalysed by 5'-nucleotidase: BJAB0868_01920; 5'/3'-nucleotidase: BJAB0868_02678.
Pyridoxal <=> Pyridoxamine. Pyridoxamine + H2O + Oxygen <=> Pyridoxal + Ammonia + Hydrogen peroxide (R01710, EC 1.4.3.5). Catalysed by pyridoxamine 5'-phosphate oxidase: BJAB0868_03565.
Pyridoxal <=> Pyridoxine. Pyridoxine + Oxygen <=> Pyridoxal + Hydrogen peroxide (R01711, EC 1.4.3.5). Catalysed by pyridoxamine 5'-phosphate oxidase: BJAB0868_03565.
(R)-S-Lactoylglutathione <=> (R)-Lactate. (R)-S-Lactoylglutathione + H2O <=> Glutathione + (R)-Lactate (R01736, EC 3.1.2.6). Catalysed by hydroxyacylglutathione hydrolase: BJAB0868_00441, BJAB0868_02434.
2-Keto-D-gluconic acid <=> D-Gluconic acid. D-Gluconic acid + NADP+ <=> 2-Keto-D-gluconic acid + NADPH + H+ (R01739, EC 1.1.1.215). Catalysed by glyoxylate/hydroxypyruvate/2-ketogluconate reductase: BJAB0868_02488.
O-Acetyl-L-homoserine <=> L-Homoserine. Acetyl-CoA + L-Homoserine <=> CoA + O-Acetyl-L-homoserine (R01776, EC 2.3.1.31). Catalysed by homoserine O-acetyltransferase/O-succinyltransferase: BJAB0868_00531.
Quinate <=> 3-Dehydroquinate. Quinate + PQQ <=> PQQH2 + 3-Dehydroquinate (R01873, EC 1.1.5.8). Catalysed by quinate dehydrogenase (quinone): BJAB0868_00745, BJAB0868_02129.
O-Acetyl-L-homoserine <=> L-Homocysteine. O-Acetyl-L-homoserine + Thiosulfate + Thioredoxin + H+ <=> L-Homocysteine + Sulfite + Thioredoxin disulfide + Acetate (R02026). Catalysed by O-acetylhomoserine (thiol)-lyase: BJAB0868_03470.
Imidazole-4-acetaldehyde <=> Imidazole-4-acetate. Imidazole-4-acetaldehyde + NAD+ + H2O <=> Imidazole-4-acetate + NADH + H+ (R04065, EC 1.2.1.3). Catalysed by aldehyde dehydrogenase (NAD+): BJAB0868_02649.
Arachidonate <=> Phosphatidylcholine. Phosphatidylcholine + H2O <=> 1-Acyl-sn-glycero-3-phosphocholine + Arachidonate (R01317, EC 3.1.1.4). Catalysed by phospholipase A1/A2: BJAB0868_02169.
Nicotinamide-beta-riboside <=> Nicotinamide D-ribonucleotide. Nicotinamide D-ribonucleotide + H2O <=> Nicotinamide-beta-riboside + Orthophosphate (R02323, EC 3.1.3.5). Catalysed by 5'-nucleotidase: BJAB0868_01920; 5'/3'-nucleotidase: BJAB0868_02678.
Nicotinamide D-ribonucleotide <=> NAD+. NAD+ + H2O <=> AMP + Nicotinamide D-ribonucleotide (R00103, EC 3.6.1.22, 3.6.1.9). Catalysed by NAD+ diphosphatase: BJAB0868_01220; nucleoside triphosphate diphosphatase: BJAB0868_00636.
Nicotinamide D-ribonucleotide <=> Nicotinamide. Nicotinamide D-ribonucleotide + Diphosphate <=> Nicotinamide + 5-Phospho-alpha-D-ribose 1-diphosphate (R01271, EC 2.4.2.12). Catalysed by nicotinamide phosphoribosyltransferase: BJAB0868_02005.
Nicotinamide D-ribonucleotide <=> Nicotinate D-ribonucleotide. Nicotinamide D-ribonucleotide + H2O <=> Nicotinate D-ribonucleotide + Ammonia (R02322, EC 3.5.1.42). Catalysed by nicotinamide-nucleotide amidase: BJAB0868_01284, BJAB0868_01536.
Deoxyuridine <=> dUMP. dUMP + H2O <=> Deoxyuridine + Orthophosphate (R02102, EC 3.1.3.5). Catalysed by 5'-nucleotidase: BJAB0868_01920; 5'/3'-nucleotidase: BJAB0868_02678.
(R)-S-Lactoylglutathione <=> Methylglyoxal. (R)-S-Lactoylglutathione <=> Glutathione + Methylglyoxal (R02530, EC 4.4.1.5). Catalysed by lactoylglutathione lyase: BJAB0868_02673.
beta-D-Fructose 6-phosphate <=> alpha-D-Glucose 6-phosphate. alpha-D-Glucose 6-phosphate <=> beta-D-Fructose 6-phosphate (R02740, EC 5.3.1.9). Catalysed by glucose-6-phosphate isomerase: BJAB0868_00108.
3-Oxoacyl-[acyl-carrier protein] <=> (3R)-3-Hydroxyacyl-[acyl-carrier protein]. (3R)-3-Hydroxyacyl-[acyl-carrier protein] + NADP+ <=> 3-Oxoacyl-[acyl-carrier protein] + NADPH + H+ (R02767, EC 1.1.1.100). Catalysed by 3-oxoacyl-[acyl-carrier protein] reductase: BJAB0868_00582, BJAB0868_00835, BJAB0868_01563, BJAB0868_02083, BJAB0868_02109, BJAB0868_02293.
(3R)-3-Hydroxyacyl-[acyl-carrier protein] <=> trans-2,3-Dehydroacyl-[acyl-carrier protein]. (3R)-3-Hydroxyacyl-[acyl-carrier protein] <=> trans-2,3-Dehydroacyl-[acyl-carrier protein] + H2O (R10208, EC 4.2.1.59). Catalysed by 3-hydroxyacyl-[acyl-carrier-protein] dehydratase: BJAB0868_02225.
UDP-N-acetylmuramoyl-L-alanine <=> UDP-N-acetylmuramoyl-L-alanyl-D-glutamate. ATP + UDP-N-acetylmuramoyl-L-alanine + D-Glutamate <=> ADP + Orthophosphate + UDP-N-acetylmuramoyl-L-alanyl-D-glutamate (R02783, EC 6.3.2.9). Catalysed by UDP-N-acetylmuramoylalanine--D-glutamate ligase: BJAB0868_00315.
UDP-N-acetylmuramoyl-L-alanyl-gamma-D-glutamyl-L-lysine <=> UDPMurNAc(oyl-L-Ala-D-gamma-Glu-L-Lys-D-Ala-D-Ala). ATP + UDP-N-acetylmuramoyl-L-alanyl-gamma-D-glutamyl-L-lysine + D-Alanyl-D-alanine <=> ADP + Orthophosphate + UDPMurNAc(oyl-L-Ala-D-gamma-Glu-L-Lys-D-Ala-D-Ala) (R04573, EC 6.3.2.10). Catalysed by UDP-N-acetylmuramoyl-tripeptide--D-alanyl-D-alanine ligase: BJAB0868_03446.
UDPMurNAc(oyl-L-Ala-D-gamma-Glu-L-Lys-D-Ala-D-Ala) <=> MurAc(oyl-L-Ala-D-gamma-Glu-L-Lys-D-Ala-D-Ala)-diphospho-undecaprenol. UDPMurNAc(oyl-L-Ala-D-gamma-Glu-L-Lys-D-Ala-D-Ala) + di-trans,poly-cis-Undecaprenyl phosphate <=> UMP + MurAc(oyl-L-Ala-D-gamma-Glu-L-Lys-D-Ala-D-Ala)-diphospho-undecaprenol (R05629, EC 2.7.8.13). Catalysed by phospho-N-acetylmuramoyl-pentapeptide-transferase: BJAB0868_03445.
MurAc(oyl-L-Ala-D-gamma-Glu-L-Lys-D-Ala-D-Ala)-diphospho-undecaprenol <=> Undecaprenyl-diphospho-N-acetylmuramoyl-(N-acetylglucosamine)-L-alanyl-gamma-D-glutamyl-L-lysyl-D-alanyl-D-alanine. MurAc(oyl-L-Ala-D-gamma-Glu-L-Lys-D-Ala-D-Ala)-diphospho-undecaprenol + UDP-N-acetyl-alpha-D-glucosamine <=> Undecaprenyl-diphospho-N-acetylmuramoyl-(N-acetylglucosamine)-L-alanyl-gamma-D-glutamyl-L-lysyl-D-alanyl-D-alanine + UDP (R05662, EC 2.4.1.227). Catalysed by UDP-N-acetylglucosamine--N-acetylmuramyl-(pentapeptide) pyrophosphoryl-undecaprenol N-acetylglucosamine transferase: BJAB0868_03583.
XTP <=> Xanthosine 5'-phosphate. XTP + H2O <=> Xanthosine 5'-phosphate + Diphosphate (R02720, EC 3.6.1.66). Catalysed by XTP/dITP diphosphohydrolase: BJAB0868_00528.
Pantetheine <=> Pantetheine 4'-phosphate. ATP + Pantetheine <=> ADP + Pantetheine 4'-phosphate (R02971, EC 2.7.1.33). Catalysed by type III pantothenate kinase: BJAB0868_00810.
UDP-N-acetylmuramoyl-L-alanine <=> UDP-N-acetylmuramate. ATP + UDP-N-acetylmuramate + L-Alanine <=> ADP + Orthophosphate + UDP-N-acetylmuramoyl-L-alanine (R03193, EC 6.3.2.8). Catalysed by UDP-N-acetylmuramate--alanine ligase: BJAB0868_03582.
4-Trimethylammoniobutanal <=> 4-Trimethylammoniobutanoate. 4-Trimethylammoniobutanal + NAD+ + H2O <=> 4-Trimethylammoniobutanoate + NADH + H+ (R03283, EC 1.2.1.3). Catalysed by aldehyde dehydrogenase (NAD+): BJAB0868_02649.
2-Carboxy-2,5-dihydro-5-oxofuran-2-acetate <=> 3-Carboxy-cis,cis-muconate (R03307, EC 5.5.1.2). Catalysed by 3-carboxy-cis,cis-muconate cycloisomerase: BJAB0868_02138.
3-Carboxy-cis,cis-muconate <=> 3,4-Dihydroxybenzoate. 3,4-Dihydroxybenzoate + Oxygen <=> 3-Carboxy-cis,cis-muconate (R01631, EC 1.13.11.3). Catalysed by protocatechuate 3,4-dioxygenase, alpha subunit: BJAB0868_02133; protocatechuate 3,4-dioxygenase, beta subunit: BJAB0868_02134.
2-Carboxy-2,5-dihydro-5-oxofuran-2-acetate <=> 2-Oxo-2,3-dihydrofuran-5-acetate. 2-Carboxy-2,5-dihydro-5-oxofuran-2-acetate <=> 2-Oxo-2,3-dihydrofuran-5-acetate + CO2 (R03470, EC 4.1.1.44). Catalysed by 4-carboxymuconolactone decarboxylase: BJAB0868_01484, BJAB0868_02015, BJAB0868_02135, BJAB0868_02573.
3'-AMP <=> Adenosine. 3'-AMP + H2O <=> Adenosine + Orthophosphate (R01562, EC 3.1.3.6). Catalysed by 5'/3'-nucleotidase: BJAB0868_02678.
3'-UMP <=> Uridine. 3'-UMP + H2O <=> Uridine + Orthophosphate (R01877, EC 3.1.3.6). Catalysed by 5'/3'-nucleotidase: BJAB0868_02678.
Carbamate <=> Carbamoyl phosphate. ATP + Carbamate <=> ADP + Carbamoyl phosphate (R01395, EC 6.3.5.5). Catalysed by carbamoyl-phosphate synthase large subunit: BJAB0868_02905; carbamoyl-phosphate synthase small subunit: BJAB0868_02904.
L-Selenocysteine <=> L-Alanine + Hydrogen selenide. L-Selenocysteine + Reduced acceptor <=> Hydrogen selenide + L-Alanine + Acceptor (R03599, EC 4.4.1.16). Catalysed by cysteine desulfurase / selenocysteine lyase: BJAB0868_01559.
Linoleate <=> Phosphatidylcholine. Phosphatidylcholine + H2O <=> 1-Acyl-sn-glycero-3-phosphocholine + Linoleate (R07064, EC 3.1.1.4). Catalysed by phospholipase A1/A2: BJAB0868_02169.
Glutaminyl-tRNA <=> L-Glutamine. ATP + L-Glutamine + tRNA(Gln) <=> AMP + Diphosphate + Glutaminyl-tRNA (R03652, EC 6.1.1.18). Catalysed by glutaminyl-tRNA synthetase: BJAB0868_02345.
Aminoacetone <=> Methylglyoxal. Aminoacetone + H2O + Oxygen <=> Methylglyoxal + Ammonia + Hydrogen peroxide (R02529, EC 1.4.3.21). Catalysed by primary-amine oxidase: BJAB0868_02105.
Phylloquinone <=> Phylloquinol. Phylloquinone + NADH + H+ <=> Phylloquinol + NAD+ (R03816, EC 1.6.5.2). Catalysed by NAD(P)H dehydrogenase (quinone): BJAB0868_03064; NAD(P)H dehydrogenase (quinone): BJAB0868_00855, BJAB0868_02941, BJAB0868_03277.
Glutaminyl-tRNA <=> L-Glutamyl-tRNA(Gln). Glutaminyl-tRNA + L-Glutamate + Orthophosphate + ADP <=> L-Glutamyl-tRNA(Gln) + L-Glutamine + ATP + H2O (R03905, EC 6.3.5.7). Catalysed by aspartyl-tRNA(Asn)/glutamyl-tRNA(Gln) amidotransferase subunit A: BJAB0868_03076; aspartyl-tRNA(Asn)/glutamyl-tRNA(Gln) amidotransferase subunit B: BJAB0868_03077; aspartyl-tRNA(Asn)/glutamyl-tRNA(Gln) amidotransferase subunit C: BJAB0868_03075.
3'-CMP <=> Cytidine. 3'-CMP + H2O <=> Cytidine + Orthophosphate (R02370, EC 3.1.3.6). Catalysed by 5'/3'-nucleotidase: BJAB0868_02678.
3-Hydroxyisovaleryl-CoA <=> 3-Methylcrotonyl-CoA. 3-Hydroxyisovaleryl-CoA <=> 3-Methylcrotonyl-CoA + H2O (R04137, EC 4.2.1.17). Catalysed by enoyl-CoA hydratase: BJAB0868_00149, BJAB0868_01455, BJAB0868_01507; 3-hydroxyacyl-CoA dehydrogenase / enoyl-CoA hydratase / 3-hydroxybutyryl-CoA epimerase: BJAB0868_03148; 3-hydroxyacyl-CoA dehydrogenase / enoyl-CoA hydratase / 3-hydroxybutyryl-CoA epimerase / enoyl-CoA isomerase: BJAB0868_00369.
2-Aminoethylphosphonate <=> Phosphonoacetaldehyde. 2-Aminoethylphosphonate + Pyruvate <=> Phosphonoacetaldehyde + L-Alanine (R04152, EC 2.6.1.37). Catalysed by 2-aminoethylphosphonate-pyruvate transaminase: BJAB0868_01494.
(2S,3S)-3-Hydroxy-2-methylbutanoyl-CoA <=> 2-Methylacetoacetyl-CoA. (2S,3S)-3-Hydroxy-2-methylbutanoyl-CoA + NAD+ <=> 2-Methylacetoacetyl-CoA + NADH + H+ (R04203, EC 1.1.1.35). Catalysed by 3-hydroxyacyl-CoA dehydrogenase / enoyl-CoA hydratase / 3-hydroxybutyryl-CoA epimerase: BJAB0868_03148; 3-hydroxyacyl-CoA dehydrogenase / enoyl-CoA hydratase / 3-hydroxybutyryl-CoA epimerase / enoyl-CoA isomerase: BJAB0868_00369.
(2S,3S)-3-Hydroxy-2-methylbutanoyl-CoA <=> 2-Methylbut-2-enoyl-CoA. (2S,3S)-3-Hydroxy-2-methylbutanoyl-CoA <=> 2-Methylbut-2-enoyl-CoA + H2O (R04204, EC 4.2.1.17). Catalysed by enoyl-CoA hydratase: BJAB0868_00149, BJAB0868_01455, BJAB0868_01507; 3-hydroxyacyl-CoA dehydrogenase / enoyl-CoA hydratase / 3-hydroxybutyryl-CoA epimerase: BJAB0868_03148; 3-hydroxyacyl-CoA dehydrogenase / enoyl-CoA hydratase / 3-hydroxybutyryl-CoA epimerase / enoyl-CoA isomerase: BJAB0868_00369.
2-Methylbut-2-enoyl-CoA <=> (S)-2-Methylbutanoyl-CoA. (S)-2-Methylbutanoyl-CoA + Acceptor <=> 2-Methylbut-2-enoyl-CoA + Reduced acceptor (R03172, EC 1.3.8.1, 1.3.8.7). Catalysed by butyryl-CoA dehydrogenase: BJAB0868_00148; acyl-CoA dehydrogenase: BJAB0868_01789, BJAB0868_02084, BJAB0868_02122, BJAB0868_03256.
O-1-Alk-1-enyl-2-acyl-sn-glycero-3-phosphoethanolamine <=> 1-Alkenyl-2-acylglycerol. O-1-Alk-1-enyl-2-acyl-sn-glycero-3-phosphoethanolamine + H2O <=> 1-Alkenyl-2-acylglycerol + Ethanolamine phosphate (R07381, EC 3.1.4.3). Catalysed by phospholipase C: BJAB0868_00081, BJAB0868_02287.
Phenylpropanoate <=> cis-3-(Carboxy-ethyl)-3,5-cyclo-hexadiene-1,2-diol. Phenylpropanoate + Oxygen + NADH + H+ <=> cis-3-(Carboxy-ethyl)-3,5-cyclo-hexadiene-1,2-diol + NAD+ (R06782, EC 1.14.12.19). Catalysed by 3-phenylpropionate/trans-cinnamate dioxygenase ferredoxin reductase component: BJAB0868_01060.
5-Hydroxyindoleacetaldehyde <=> 5-Hydroxyindoleacetate. 5-Hydroxyindoleacetaldehyde + NAD+ + H2O <=> 5-Hydroxyindoleacetate + H+ + NADH (R04903, EC 1.2.1.3). Catalysed by aldehyde dehydrogenase (NAD+): BJAB0868_02649.
L-Selenocystathionine <=> Selenohomocysteine. L-Selenocystathionine + H2O <=> Selenohomocysteine + Ammonia + Pyruvate (R04941, EC 4.4.1.13). Catalysed by cysteine-S-conjugate beta-lyase: BJAB0868_03327.
Selenohomocysteine <=> L-Selenomethionine. Selenohomocysteine + 5-Methyltetrahydropteroyltri-L-glutamate <=> L-Selenomethionine + Tetrahydropteroyltri-L-glutamate (R09365, EC 2.1.1.13, 2.1.1.14). Catalysed by 5-methyltetrahydrofolate--homocysteine methyltransferase: BJAB0868_01082; 5-methyltetrahydropteroyltriglutamate--homocysteine methyltransferase: BJAB0868_00735.
L-Selenomethionine <=> Selenomethionyl-tRNA(Met). ATP + L-Selenomethionine + tRNA(Met) <=> AMP + Diphosphate + Selenomethionyl-tRNA(Met) (R04773, EC 6.1.1.10). Catalysed by methionyl-tRNA synthetase: BJAB0868_00795.
Guanosine 3'-phosphate <=> Guanosine. Guanosine 3'-phosphate + H2O <=> Guanosine + Orthophosphate (R02148, EC 3.1.3.6). Catalysed by 5'/3'-nucleotidase: BJAB0868_02678.
trans-3-Chloroacrylic acid <=> trans-3-Chloroallyl aldehyde. trans-3-Chloroallyl aldehyde + H2O <=> trans-3-Chloroacrylic acid + 2 H+ (R05237, EC 1.2.1.3). Catalysed by aldehyde dehydrogenase (NAD+): BJAB0868_02649.
trans-3-Chloroallyl aldehyde <=> trans-3-Chloro-2-propene-1-ol. trans-3-Chloro-2-propene-1-ol + NAD+ <=> trans-3-Chloroallyl aldehyde + NADH + H+ (R05233, EC 1.1.1.1). Catalysed by alcohol dehydrogenase: BJAB0868_02285, BJAB0868_02939; S-(hydroxymethyl)glutathione dehydrogenase / alcohol dehydrogenase: BJAB0868_01936; alcohol dehydrogenase: BJAB0868_02337.
cis-3-Chloroacrylic acid <=> cis-3-Chloroallyl aldehyde. cis-3-Chloroallyl aldehyde + H2O <=> cis-3-Chloroacrylic acid + 2 H+ (R05238, EC 1.2.1.3). Catalysed by aldehyde dehydrogenase (NAD+): BJAB0868_02649.
cis-3-Chloroallyl aldehyde <=> cis-3-Chloro-2-propene-1-ol. cis-3-Chloro-2-propene-1-ol + NAD+ <=> cis-3-Chloroallyl aldehyde + NADH + H+ (R05234, EC 1.1.1.1). Catalysed by alcohol dehydrogenase: BJAB0868_02285, BJAB0868_02939; S-(hydroxymethyl)glutathione dehydrogenase / alcohol dehydrogenase: BJAB0868_01936; alcohol dehydrogenase: BJAB0868_02337.
Chloroacetic acid <=> Chloroacetaldehyde. Chloroacetaldehyde + NAD+ + H2O <=> Chloroacetic acid + NADH + H+ (R05286, EC 1.2.1.3). Catalysed by aldehyde dehydrogenase (NAD+): BJAB0868_02649.
cis-2-Chloro-4-carboxymethylenebut-2-en-1,4-olide <=> 2-Chloromaleylacetate. cis-2-Chloro-4-carboxymethylenebut-2-en-1,4-olide + H2O <=> 2-Chloromaleylacetate (R05511, EC 3.1.1.45). Catalysed by carboxymethylenebutenolidase: BJAB0868_01904.
(R,R)-Tartaric acid <=> 2-Hydroxy-3-oxosuccinate. (R,R)-Tartaric acid + NAD+ <=> 2-Hydroxy-3-oxosuccinate + NADH + H+ (R06180, EC 1.1.1.93). Catalysed by tartrate dehydrogenase/decarboxylase / D-malate dehydrogenase: BJAB0868_00862.
1-(1-Alkenyl)-sn-glycero-3-phosphoethanolamine <=> O-1-Alk-1-enyl-2-acyl-sn-glycero-3-phosphoethanolamine. O-1-Alk-1-enyl-2-acyl-sn-glycero-3-phosphoethanolamine + H2O <=> 1-(1-Alkenyl)-sn-glycero-3-phosphoethanolamine + Carboxylate (R07379, EC 3.1.1.4). Catalysed by phospholipase A1/A2: BJAB0868_02169.
2-Fluorobenzoate <=> 2-Fluorocyclohexadiene-cis,cis-1,2-diol-1-carboxylate. 2-Fluorobenzoate + NADH + H+ + Oxygen <=> 2-Fluorocyclohexadiene-cis,cis-1,2-diol-1-carboxylate + NAD+ (R08100, EC 1.14.12.10). Catalysed by benzoate/toluate 1,2-dioxygenase subunit alpha: BJAB0868_01310; benzoate/toluate 1,2-dioxygenase subunit beta: BJAB0868_01309.
3-Fluorobenzoate <=> 5-Fluorocyclohexadiene-cis,cis-1,2-diol-1-carboxylate. 3-Fluorobenzoate + NADH + H+ + Oxygen <=> 5-Fluorocyclohexadiene-cis,cis-1,2-diol-1-carboxylate + NAD+ (R08109, EC 1.14.12.10). Catalysed by benzoate/toluate 1,2-dioxygenase subunit alpha: BJAB0868_01310; benzoate/toluate 1,2-dioxygenase subunit beta: BJAB0868_01309.
5-Fluorocyclohexadiene-cis,cis-1,2-diol-1-carboxylate <=> 4-Fluorocatechol. 5-Fluorocyclohexadiene-cis,cis-1,2-diol-1-carboxylate + NAD+ <=> 4-Fluorocatechol + NADH + CO2 + H+ (R08112, EC 1.3.1.25). Catalysed by dihydroxycyclohexadiene carboxylate dehydrogenase: BJAB0868_01307.
4-Fluorocatechol <=> 3-Fluoro-cis,cis-muconate. 4-Fluorocatechol + Oxygen <=> 3-Fluoro-cis,cis-muconate (R08115, EC 1.13.11.1). Catalysed by catechol 1,2-dioxygenase: BJAB0868_02097.
3-Fluoro-cis,cis-muconate <=> 4-Fluoromuconolactone (R08116, EC 5.5.1.1). Catalysed by muconate cycloisomerase: BJAB0868_02095.
4-Fluoromuconolactone <=> 2-Maleylacetate. 4-Fluoromuconolactone + H2O <=> 2-Maleylacetate + Hydrofluoric acid (R08121, EC 3.1.1.45). Catalysed by carboxymethylenebutenolidase: BJAB0868_01904.
4-Fluorobenzoate <=> 4-Fluorocyclohexadiene-cis,cis-1,2-diol-1-carboxylate. 4-Fluorobenzoate + NADH + H+ + Oxygen <=> 4-Fluorocyclohexadiene-cis,cis-1,2-diol-1-carboxylate + NAD+ (R08110, EC 1.14.12.10). Catalysed by benzoate/toluate 1,2-dioxygenase subunit alpha: BJAB0868_01310; benzoate/toluate 1,2-dioxygenase subunit beta: BJAB0868_01309.
4-Fluorocyclohexadiene-cis,cis-1,2-diol-1-carboxylate <=> 4-Fluorocatechol. 4-Fluorocyclohexadiene-cis,cis-1,2-diol-1-carboxylate + NAD+ <=> 4-Fluorocatechol + NADH + CO2 + H+ (R08113, EC 1.3.1.25). Catalysed by dihydroxycyclohexadiene carboxylate dehydrogenase: BJAB0868_01307.
FADH2 <=> FAD. FADH2 + NAD+ <=> FAD + NADH + H+ (R09748, EC 1.5.1.36). Catalysed by flavin-dependent trigonelline monooxygenase, reductase component: BJAB0868_01477; 4-hydroxyphenylacetate 3-hydroxylase, reductase component: BJAB0868_02107.
Reduced riboflavin <=> Riboflavin. Reduced riboflavin + NAD+ <=> Riboflavin + NADH + H+ (R09750, EC 1.5.1.36). Catalysed by 4-hydroxyphenylacetate 3-hydroxylase, reductase component: BJAB0868_02107.
L-Allothreonine <=> L-2-Amino-3-oxobutanoic acid. L-Allothreonine + NADP+ <=> L-2-Amino-3-oxobutanoic acid + NADPH + H+ (R10851, EC 1.1.1.381). Catalysed by 3-hydroxy acid dehydrogenase / malonic semialdehyde reductase: BJAB0868_02759.
(S)-2-Aminobutanoate <=> 2-Oxobutanoate. (S)-2-Aminobutanoate + 2-Oxoglutarate <=> 2-Oxobutanoate + L-Glutamate (R10991, EC 2.6.1.42). Catalysed by branched-chain amino acid aminotransferase: BJAB0868_03202.
(S)-2-Aminobutanoate <=> gamma-L-Glutamyl-L-2-aminobutyrate. ATP + L-Glutamate + (S)-2-Aminobutanoate <=> ADP + Orthophosphate + gamma-L-Glutamyl-L-2-aminobutyrate (R10993, EC 6.3.2.2). Catalysed by glutamate---cysteine ligase: BJAB0868_03615.
gamma-L-Glutamyl-L-2-aminobutyrate <=> Ophthalmate. ATP + gamma-L-Glutamyl-L-2-aminobutyrate + Glycine <=> ADP + Orthophosphate + Ophthalmate (R10994, EC 6.3.2.3). Catalysed by glutathione synthase: BJAB0868_03584.
H. pylori KDO2-lipid IVA <=> Stearoyl-KDO2-lipid IVA. Octadecanoyl-[acyl-carrier protein] + H. pylori KDO2-lipid IVA <=> Stearoyl-KDO2-lipid IVA + Acyl-carrier protein (R12193, EC 2.3.1.-). Catalysed by Kdo2-lipid IVA lauroyltransferase/acyltransferase: BJAB0868_00490, BJAB0868_01364, BJAB0868_02822.
Acyl-[acyl-carrier protein] + Malonyl-[acyl-carrier protein] <=> 3-Oxoacyl-[acyl-carrier protein] + CO2 + Acyl-carrier protein (R02768, EC 2.3.1.179, 2.3.1.41). Catalysed by 3-oxoacyl-[acyl-carrier-protein] synthase I: BJAB0868_00127, BJAB0868_00580, BJAB0868_00873; 3-oxoacyl-[acyl-carrier-protein] synthase II: BJAB0868_00583.

## Other genes on the map
BJAB0868_03176: Fatty-acid desaturase [K00507; EC 1.14.19.1]
BJAB0868_00194: F0F1-type ATP synthase, alpha subunit [K02111; EC 7.1.2.2, 7.2.2.1]
BJAB0868_00196: F0F1-type ATP synthase, beta subunit [K02112; EC 7.1.2.2, 7.2.2.1]
BJAB0868_00193: F0F1-type ATP synthase, delta subunit [K02113]
BJAB0868_02410: Heme/copper-type cytochrome/quinol oxidase, subunit 3 [K02299]
BJAB0868_02411: Heme/copper-type cytochrome/quinol oxidase, subunit 4 [K02300]
BJAB0868_03448: Cell division protein FtsI/penicillin-binding protein 2 [K03587; EC 3.4.16.4]
BJAB0868_01101: Membrane carboxypeptidase (penicillin-binding protein) [K03814; EC 2.4.99.28]
BJAB0868_02062: NADH dehydrogenase, FAD-containing subunit [K03885; EC 1.6.5.9]
BJAB0868_02728: NADH dehydrogenase, FAD-containing subunit [K03885; EC 1.6.5.9]
BJAB0868_02521: Membrane carboxypeptidase (penicillin-binding protein) [K05365; EC 2.4.99.28, 3.4.16.4]
BJAB0868_03442: Membrane carboxypeptidase/penicillin-binding protein [K05366; EC 2.4.99.28, 3.4.16.4]
BJAB0868_01135: Cell division protein FtsI/penicillin-binding protein 2 [K05515; EC 3.4.16.4]
BJAB0868_02681: D-alanyl-D-alanine carboxypeptidase [K07258; EC 3.4.16.4]
BJAB0868_02727: D-alanyl-D-alanine carboxypeptidase [K07258; EC 3.4.16.4]
BJAB0868_02703: Fatty acid desaturase [K22769; EC 1.14.19.-]
BJAB0868_02704: Flavodoxin reductases (ferredoxin-NADPH reductases) family 1 [K22770]

Name of this pathway: Metabolic pathways - Acinetobacter baumannii BJAB0868
KEGG pathway abaj01100

## Modules complete in this genome
Valine/isoleucine biosynthesis, pyruvate => valine / 2-oxobutanoate => isoleucine (M00019)
Serine biosynthesis, glycerate-3P => serine (M00020)
Cysteine biosynthesis, serine => cysteine (M00021)
Shikimate pathway, phosphoenolpyruvate + erythrose-4P => chorismate (M00022)
Tryptophan biosynthesis, chorismate => tryptophan (M00023)
Phenylalanine biosynthesis, chorismate => phenylpyruvate => phenylalanine (M00024)
Tetrahydrofolate biosynthesis, GTP => THF (M00126)
Histidine biosynthesis, PRPP => histidine (M00026)
Ornithine biosynthesis, glutamate => ornithine (M00028)
De novo purine biosynthesis, PRPP + glutamine => IMP (M00048)
Adenine ribonucleotide biosynthesis, IMP => ADP,ATP (M00049)
Guanine ribonucleotide biosynthesis, IMP => GDP,GTP (M00050)
Pyrimidine ribonucleotide biosynthesis, UMP => UDP/UTP,CDP/CTP (M00052)
Deoxyribonucleotide biosynthesis, ADP/GDP/CDP/UDP => dATP/dGTP/dCTP/dUTP (M00053)
Tyrosine biosynthesis, chorismate => arogenate => tyrosine (M00040)
beta-Oxidation, acyl-CoA synthesis (M00086)
CMP-KDO biosynthesis, ribulose-5P => CMP-KDO (M00063)
Histidine degradation, histidine => N-formiminoglutamate => glutamate (M00045)
NADH:quinone oxidoreductase, prokaryotes (M00144)
Succinate dehydrogenase, prokaryotes (M00149)
Citrate cycle, first carbon oxidation, oxaloacetate => 2-oxoglutarate (M00010)
Citrate cycle, second carbon oxidation, 2-oxoglutarate => oxaloacetate (M00011)
Glyoxylate cycle (M00012)
Gluconeogenesis, oxaloacetate => fructose-6P (M00003)
PRPP biosynthesis, ribose-5P => PRPP (M00005)
Glutathione biosynthesis, glutamate => glutathione (M00118)
Pentose phosphate pathway, non-oxidative phase, fructose-6P => ribose-5P (M00007)
Proline biosynthesis, glutamate => proline (M00015)
Lysine biosynthesis, succinyl-DAP pathway, aspartate => lysine (M00016)
Threonine biosynthesis, aspartate => homoserine => threonine (M00018)
Coenzyme A biosynthesis, pantothenate => CoA (M00120)
Heme biosynthesis, plants and bacteria, glutamate => heme (M00121)
Biotin biosynthesis, pimeloyl-ACP/CoA => biotin (M00123)
Purine degradation, xanthine => urea (M00546)
Betaine biosynthesis, choline => betaine (M00555)
Cytochrome o ubiquinol oxidase (M00417)
Benzoate degradation, benzoate => catechol / methylbenzoate => methylcatechol (M00551)
Catechol ortho-cleavage, catechol => 3-oxoadipate (M00568)
Isoleucine biosynthesis, threonine => 2-oxobutanoate => isoleucine (M00570)
Pimeloyl-ACP biosynthesis, BioC-BioH pathway, malonyl-ACP => pimeloyl-ACP (M00572)
F-type ATPase, prokaryotes and chloroplasts (M00157)
Phosphate acetyltransferase-acetate kinase pathway, acetyl-CoA => acetate (M00579)
Leucine biosynthesis, 2-oxoisovalerate => 2-oxoisocaproate (M00432)
Fatty acid biosynthesis, elongation (M00083)
CAM (Crassulacean acid metabolism), dark (M00168)
Pyruvate oxidation, pyruvate => acetyl-CoA (M00307)
beta-Oxidation (M00087)
Phosphatidylethanolamine (PE) biosynthesis, PA => PS => PE (M00093)
Arginine biosynthesis, ornithine => arginine (M00844)
Siroheme biosynthesis, glutamyl-tRNA => siroheme (M00846)
Arginine succinyltransferase pathway, arginine => glutamate (M00879)
Lipoic acid biosynthesis, plants and bacteria, octanoyl-ACP => dihydrolipoyl-E2/H (M00881)
Pyrimidine deoxyribonucleotide biosynthesis, UDP => dTTP (M00938)
Proline degradation, proline => glutamate (M00970)
Guanine ribonucleotide degradation, GMP => Urate (M00959)
UDP-GlcNAc biosynthesis, prokaryotes, Fru-6P => UDP-GlcNAc (M00909)
Adenine ribonucleotide degradation, AMP => Urate (M00958)
Thiamine salvage pathway, HMP/HET => TMP (M00899)
UDP-MurNAc biosynthesis, Fru-6P => UDP-MurNAc (M00995)
PreQ1 biosynthesis, GTP => 7-Aminomethyl-7-deazaguanine (M00988)
UDP-MurNAc biosynthesis, anhMurNAc => UDP-MurNAc (M00996)
Methylcitrate cycle (M00982)

## Related pathways
Glycolysis / Gluconeogenesis; Citrate cycle (TCA cycle); Pentose phosphate pathway; Pentose and glucuronate interconversions; Fructose and mannose metabolism; Galactose metabolism; Ascorbate and aldarate metabolism; Fatty acid biosynthesis; Fatty acid degradation; Ubiquinone and other terpenoid-quinone biosynthesis; Oxidative phosphorylation; Arginine biosynthesis; Purine metabolism; Pyrimidine metabolism; Alanine, aspartate and glutamate metabolism; Glycine, serine and threonine metabolism; Monobactam biosynthesis; Cysteine and methionine metabolism; Valine, leucine and isoleucine degradation; Valine, leucine and isoleucine biosynthesis; Lysine biosynthesis; Lysine degradation; Arginine and proline metabolism; Carbapenem biosynthesis; Histidine metabolism; Tyrosine metabolism; Phenylalanine metabolism; Chlorocyclohexane and chlorobenzene degradation; Benzoate degradation; Fluorobenzoate degradation; Tryptophan metabolism; Phenylalanine, tyrosine and tryptophan biosynthesis; Novobiocin biosynthesis; beta-Alanine metabolism; Taurine and hypotaurine metabolism; Phosphonate and phosphinate metabolism; Selenocompound metabolism; Cyanoamino acid metabolism; D-Amino acid metabolism; Glutathione metabolism; Starch and sucrose metabolism; Amino sugar and nucleotide sugar metabolism; Streptomycin biosynthesis; Lipopolysaccharide biosynthesis; O-Antigen nucleotide sugar biosynthesis; Exopolysaccharide biosynthesis; Peptidoglycan biosynthesis; Teichoic acid biosynthesis; Glycerolipid metabolism; Inositol phosphate metabolism; Glycerophospholipid metabolism; Ether lipid metabolism; alpha-Linolenic acid metabolism; Pyruvate metabolism; Xylene degradation; Toluene degradation; Chloroalkane and chloroalkene degradation; Naphthalene degradation; Aminobenzoate degradation; Glyoxylate and dicarboxylate metabolism; Nitrotoluene degradation; Propanoate metabolism; Styrene degradation; Butanoate metabolism; C5-Branched dibasic acid metabolism; One carbon pool by folate; Methane metabolism; Carbon fixation by Calvin cycle; Other carbon fixation pathways; Thiamine metabolism; Riboflavin metabolism; Vitamin B6 metabolism; Nicotinate and nicotinamide metabolism; Pantothenate and CoA biosynthesis; Biotin metabolism; Lipoic acid metabolism; Folate biosynthesis; Atrazine degradation; Porphyrin metabolism; Terpenoid backbone biosynthesis; Pinene, camphor and geraniol degradation; Nitrogen metabolism; Sulfur metabolism; Caprolactam degradation; Biosynthesis of various other secondary metabolites; Biosynthesis of various plant secondary metabolites; Biosynthesis of unsaturated fatty acids; Biosynthesis of siderophore group nonribosomal peptides
